Glyoxylate and dicarboxylate metabolism in Lactobacillus sp. HMSC056D05
Subsystem of Lactobacillus sp. HMSC056D05 (Tjmoutinho/Lactobacillus), a genome-scale metabolic model of Lactobacillus sp. HMSC056D05. It holds 8 reactions and 10 genes.
The model file names no subsystems; reactions are grouped by the subsystem or pathway that their identifiers have in BiGG, VMH, KEGG or MetaCyc, so a group may be only a fragment of its pathway.

reaction | equation | compartment | EC | gene rule | PMID
(R)-Glycerate:NAD+ oxidoreductase | NAD + Glycerate ⇌ NADH + H+ + Tartronate semialdehyde | cytosol | 1.1.1.60 | 1739473_._3_._peg_._2149 or 1739473_._3_._peg_._2149 | -
(R)-Glycerate:NADP+ oxidoreductase | NADP + Glycerate ⇌ NADPH + H+ + Tartronate semialdehyde | cytosol | 1.1.1.60 | 1739473_._3_._peg_._2149 or 1739473_._3_._peg_._2149 | -
glycine synthase | NAD + Glycine + Tetrahydrofolate ⇌ NADH + CO2 + NH3 + 5-10-Methylenetetrahydrofolate | cytosol | 1.4.4.2, 1.8.1.4, 2.1.2.10 | 1739473_._3_._peg_._446 | -
4-hydroxy-2-oxoglutarate glyoxylate-lyase (pyruvate-forming) | 4-Hydroxy-2-oxoglutarate ⇌ Pyruvate + Glyoxalate | cytosol | 4.1.3.16, 4.1.3.42 | ((1739473_._3_._peg_._1514 or 1739473_._3_._peg_._1515 or 1739473_._3_._peg_._2754 or 1739473_._3_._peg_._2762) and (1739473_._3_._peg_._1515 or 1739473_._3_._peg_._2754)) or (1739473_._3_._peg_._1515 or 1739473_._3_._peg_._2754) | -
Glycolate:NADP+ oxidoreductase | NADP + Glycolate ⇌ NADPH + Glyoxalate + H+ | cytosol | 1.1.1.26, 1.1.1.79 | 1739473_._3_._peg_._2093 and 1739473_._3_._peg_._2093 | -
Glycolate:NAD+ oxidoreductase | NAD + Glycolate ⇌ NADH + Glyoxalate + H+ | cytosol | 1.1.1.26, 1.1.1.29, 1.1.99.14 | (1739473_._3_._peg_._2093 and 1739473_._3_._peg_._2093) or 1739473_._3_._peg_._2093 | -
2-Phosphoglycolate phosphohydrolase | H2O + 2-Phosphoglycolate → Phosphate + Glycolate | cytosol | 3.1.3.18 | 1739473_._3_._peg_._2534 | -
hydroxypyruvate carboxy-lyase (glycolaldehyde-forming) | H+ + Hydroxypyruvate ⇌ CO2 + Glycolaldehyde | cytosol | 4.1.1.40 | 1739473_._3_._peg_._2947 or 1739473_._3_._peg_._2948 | -

Genes: 1739473_._3_._peg_._2149, 1739473_._3_._peg_._2093, 1739473_._3_._peg_._446, 1739473_._3_._peg_._1514, 1739473_._3_._peg_._1515, 1739473_._3_._peg_._2754, 1739473_._3_._peg_._2762, 1739473_._3_._peg_._2534, 1739473_._3_._peg_._2947, 1739473_._3_._peg_._2948